Gut microbiome atlas model msp_0681: Lipopolysaccharide biosynthesis
Organism: Prevotella sp. CAG:617 (metagenomic species pangenome msp_0681)
13 reactions.
The model file names no subsystems; reactions are grouped by the subsystem or pathway that their identifiers have in BiGG, VMH, KEGG or MetaCyc, so a group may be only a fragment of its pathway.

reaction | equation | compartment | EC | gene rule | PMID
rxn02331: 2-Dehydro-3-deoxy-D-octonate-8-phosphate | H2O + Phosphoenolpyruvate + D-Arabinose5-phosphate => Phosphate + H+ + 3-Deoxy-D-manno-octulosonate8-phosphate | cytosol | 2.5.1.55, 4.1.2.16 | - | -
rxn02404: 3-Deoxy-D-manno-octulosonate-8-phosphate 8-phosphohydrolase | H2O + 3-Deoxy-D-manno-octulosonate8-phosphate => Phosphate + H+ + KDO | cytosol | 3.1.3.45 | - | -
rxn02405: CTP:3-deoxy-D-manno-octulosonate cytidylyltransferase | CTP + KDO => PPi + CMP-KDO | cytosol | 2.7.7.38 | - | -
rxn03182: 3-deoxy-D-manno-octulosonic acid transferase | CMP-KDO + Lipid IV(A) <=> CMP + KDO-lipid IV(A) | cytosol | 2.-.-.- | - | -
rxn03439: 3-deoxy-D-manno-octulosonic acid transferase | CMP-KDO + KDO-lipid IV(A) <=> CMP + kdo2-lipid iva | cytosol | 2.-.-.- | - | -
rxn06865: Endotoxin Synthesis (lauroyl transferase) | kdo2-lipid iva + Dodecanoyl-ACP => Lauroyl-KDO2-lipid IV(A) + ACP | cytosol | 2.3.1.- | - | -
rxn03917: sedoheptulose 7-phosphate isomerase | Sedoheptulose7-phosphate <=> D-Glycero-D-manno-heptose7-phosphate | cytosol | 5.-.-.- | - | -
rxn06729: (R)-3-Hydroxytetradecanoly-[acyl-carrier-protein]:UDP-N-acetyl- | UDP-N-acetylglucosamine + HMA => UDP-3-O-(beta-hydroxymyristoyl)-N-acetylglucosamine + ACP | cytosol | 2.3.1.129 | - | -
rxn03146: UDP-3-O-acetylglucosamine deacetylase | H2O + UDP-3-O-(beta-hydroxymyristoyl)-N-acetylglucosamine => Acetate + UDP-3-O-(beta-hydroxymyristoyl)-D-glucosamine | cytosol | 3.5.1.- | - | -
rxn06723: UDP-3-O-(3-hydroxymyristoyl)glucosamine acyltransferase | UDP-3-O-(beta-hydroxymyristoyl)-D-glucosamine + HMA => H+ + UDP-2,3-bis(3-hydroxytetradecanoyl)glucosamine + ACP | cytosol | 2.3.1.- | - | -
rxn03130: UDP-2,3-bis(3-hydroxytetradecanoyl)glucosamine diphosphatase | H2O + UDP-2,3-bis(3-hydroxytetradecanoyl)glucosamine => UMP + Lipid X | cytosol | 3.6.1.- | - | -
rxn03159: UDP-2,3-bis(3-hydroxytetradecanoyl)-beta-D-glucosamine:2,3-bis-(3- | UDP-2,3-bis(3-hydroxytetradecanoyl)glucosamine + Lipid X <=> UDP + Lipid A disaccharide | cytosol | 2.4.1.182 | - | -
rxn03181: ATP:2,3,2',3'-tetrakis(3-hydroxytetradecanoyl)-D-glucosaminyl-beta- | ATP + Lipid A disaccharide => ADP + Lipid IV(A) | cytosol | 2.7.1.130 | - | -